2-Oxocarboxylic acid metabolism - Synechococcus sp. CC9902
KEGG pathway sye01210
Organism: Synechococcus sp. CC9902 (Prokaryotes > Bacteria > Cyanobacteriota > Synechococcus)
Derived from the reference map by orthology, which does not show that the pathway is active here.
Class: Pathway map

Valine/isoleucine biosynthesis, pyruvate => valine / 2-oxobutanoate => isoleucine (module M00019, complete in this genome)
(1) Pyruvate => (S)-2-Acetolactate. (S)-2-Acetolactate + CO2 <=> 2 Pyruvate (R00226, EC 2.2.1.6). Catalysed by acetolactate synthase I/II/III large subunit: Syncc9902_1642; acetolactate synthase I/III small subunit: Syncc9902_0671.
(2) (S)-2-Acetolactate <=> 3-Hydroxy-3-methyl-2-oxobutanoic acid (R05071, EC 1.1.1.86). Catalysed by ketol-acid reductoisomerase: Syncc9902_1550.
(3) 3-Hydroxy-3-methyl-2-oxobutanoic acid => (R)-2,3-Dihydroxy-3-methylbutanoate. (R)-2,3-Dihydroxy-3-methylbutanoate + NADP+ <=> 3-Hydroxy-3-methyl-2-oxobutanoic acid + NADPH + H+ (R04440, EC 1.1.1.86). Catalysed by ketol-acid reductoisomerase: Syncc9902_1550.
- Alternative to steps 2-3: (S)-2-Acetolactate => (R)-2,3-Dihydroxy-3-methylbutanoate. (R)-2,3-Dihydroxy-3-methylbutanoate + NADP+ <=> (S)-2-Acetolactate + NADPH + H+ (R04439, EC 1.1.1.86). Catalysed by ketol-acid reductoisomerase: Syncc9902_1550.
(4) (R)-2,3-Dihydroxy-3-methylbutanoate => 3-Methyl-2-oxobutanoic acid. (R)-2,3-Dihydroxy-3-methylbutanoate <=> 3-Methyl-2-oxobutanoic acid + H2O (R04441, EC 4.2.1.9). Catalysed by dihydroxy-acid dehydratase: Syncc9902_1222.
(5) 3-Methyl-2-oxobutanoic acid <=> L-Valine. L-Valine + 2-Oxoglutarate <=> 3-Methyl-2-oxobutanoic acid + L-Glutamate (R01214, EC 2.6.1.42). Catalysed by branched-chain amino acid aminotransferase: Syncc9902_1122.
(6) New starting compound: 2-Oxobutanoate => (S)-2-Aceto-2-hydroxybutanoate. Pyruvate + 2-Oxobutanoate <=> (S)-2-Aceto-2-hydroxybutanoate + CO2 (R08648, EC 2.2.1.6). Catalysed by acetolactate synthase I/II/III large subunit: Syncc9902_1642; acetolactate synthase I/III small subunit: Syncc9902_0671.
(7) (S)-2-Aceto-2-hydroxybutanoate <=> (R)-3-Hydroxy-3-methyl-2-oxopentanoate (R05069, EC 1.1.1.86). Catalysed by ketol-acid reductoisomerase: Syncc9902_1550.
(8) (R)-3-Hydroxy-3-methyl-2-oxopentanoate => (R)-2,3-Dihydroxy-3-methylpentanoate. (R)-2,3-Dihydroxy-3-methylpentanoate + NADP+ <=> (R)-3-Hydroxy-3-methyl-2-oxopentanoate + NADPH + H+ (R05068, EC 1.1.1.86). Catalysed by ketol-acid reductoisomerase: Syncc9902_1550.
(9) (R)-2,3-Dihydroxy-3-methylpentanoate => (S)-3-Methyl-2-oxopentanoic acid. (R)-2,3-Dihydroxy-3-methylpentanoate <=> (S)-3-Methyl-2-oxopentanoic acid + H2O (R05070, EC 4.2.1.9). Catalysed by dihydroxy-acid dehydratase: Syncc9902_1222.
(10) (S)-3-Methyl-2-oxopentanoic acid <=> L-Isoleucine. L-Isoleucine + 2-Oxoglutarate <=> (S)-3-Methyl-2-oxopentanoic acid + L-Glutamate (R02199, EC 2.6.1.42). Catalysed by branched-chain amino acid aminotransferase: Syncc9902_1122.

Citrate cycle, first carbon oxidation, oxaloacetate => 2-oxoglutarate (module M00010, complete in this genome)
(1) Oxaloacetate + Acetyl-CoA => Citrate. Citrate + CoA <=> Acetyl-CoA + H2O + Oxaloacetate (R00351, EC 2.3.3.1). Catalysed by citrate synthase: Syncc9902_0279.
(2) Citrate => Isocitrate. Citrate <=> cis-Aconitate + H2O (R01325, EC 4.2.1.3). Catalysed by aconitate hydratase 2 / 2-methylisocitrate dehydratase: Syncc9902_2296. Then: Isocitrate <=> cis-Aconitate + H2O (R01900, EC 4.2.1.3). Catalysed by aconitate hydratase 2 / 2-methylisocitrate dehydratase: Syncc9902_2296. Alternatively: Citrate <=> Isocitrate (R01324, EC 4.2.1.3). Catalysed by aconitate hydratase 2 / 2-methylisocitrate dehydratase: Syncc9902_2296.
(3) Isocitrate => 2-Oxoglutarate. Isocitrate + NADP+ <=> Oxalosuccinate + NADPH + H+ (R01899, EC 1.1.1.42). Catalysed by isocitrate dehydrogenase: Syncc9902_0191. Then: Oxalosuccinate <=> 2-Oxoglutarate + CO2 (R00268, EC 1.1.1.42). Catalysed by isocitrate dehydrogenase: Syncc9902_0191. Alternatively: Isocitrate + NADP+ <=> 2-Oxoglutarate + CO2 + NADPH + H+ (R00267, EC 1.1.1.42). Catalysed by isocitrate dehydrogenase: Syncc9902_0191.

Ornithine biosynthesis, glutamate => ornithine (module M00028, complete in this genome)
(1) L-Glutamate => N-Acetyl-L-glutamate. Acetyl-CoA + L-Glutamate <=> CoA + N-Acetyl-L-glutamate (R00259, EC 2.3.1.1). Catalysed by glutamate N-acetyltransferase / amino-acid N-acetyltransferase: Syncc9902_2166.
(2) N-Acetyl-L-glutamate => N-Acetyl-L-glutamate 5-phosphate. ATP + N-Acetyl-L-glutamate <=> ADP + N-Acetyl-L-glutamate 5-phosphate (R02649, EC 2.7.2.8). Catalysed by acetylglutamate kinase: Syncc9902_1674.
(3) N-Acetyl-L-glutamate 5-phosphate => N-Acetyl-L-glutamate 5-semialdehyde. N-Acetyl-L-glutamate 5-semialdehyde + Orthophosphate + NADP+ <=> N-Acetyl-L-glutamate 5-phosphate + NADPH + H+ (R03443, EC 1.2.1.38). Catalysed by N-acetyl-gamma-glutamyl-phosphate reductase: Syncc9902_1099.
(4) N-Acetyl-L-glutamate 5-semialdehyde => N-Acetylornithine. N-Acetylornithine + 2-Oxoglutarate <=> N-Acetyl-L-glutamate 5-semialdehyde + L-Glutamate (R02283, EC 2.6.1.11). Catalysed by acetylornithine/N-succinyldiaminopimelate aminotransferase: Syncc9902_1534.
(5) N-Acetylornithine => L-Ornithine. N-Acetylornithine + L-Glutamate <=> L-Ornithine + N-Acetyl-L-glutamate (R02282, EC 2.3.1.35). Catalysed by glutamate N-acetyltransferase / amino-acid N-acetyltransferase: Syncc9902_2166.

Leucine biosynthesis, 2-oxoisovalerate => 2-oxoisocaproate (module M00432, complete in this genome)
(1) 3-Methyl-2-oxobutanoic acid + Acetyl-CoA => alpha-Isopropylmalate. alpha-Isopropylmalate + CoA <=> Acetyl-CoA + 3-Methyl-2-oxobutanoic acid + H2O (R01213, EC 2.3.3.13). Catalysed by 2-isopropylmalate synthase: Syncc9902_0727.
(2) alpha-Isopropylmalate => (2R,3S)-3-Isopropylmalate. alpha-Isopropylmalate <=> 2-Isopropylmaleate + H2O (R03968, EC 4.2.1.33). Catalysed by 3-isopropylmalate/(R)-2-methylmalate dehydratase large subunit: Syncc9902_2088; 3-isopropylmalate/(R)-2-methylmalate dehydratase small subunit: Syncc9902_2087. Then: (2R,3S)-3-Isopropylmalate <=> 2-Isopropylmaleate + H2O (R04001, EC 4.2.1.33). Catalysed by 3-isopropylmalate/(R)-2-methylmalate dehydratase large subunit: Syncc9902_2088; 3-isopropylmalate/(R)-2-methylmalate dehydratase small subunit: Syncc9902_2087.
(3) (2R,3S)-3-Isopropylmalate => 4-Methyl-2-oxopentanoate. (2R,3S)-3-Isopropylmalate + NAD+ <=> (2S)-2-Isopropyl-3-oxosuccinate + NADH + H+ (R04426, EC 1.1.1.85). Catalysed by 3-isopropylmalate dehydrogenase: Syncc9902_0788. Then: 4-Methyl-2-oxopentanoate + CO2 <=> (2S)-2-Isopropyl-3-oxosuccinate (R01652). Non-enzymatic.

Isoleucine biosynthesis, pyruvate => 2-oxobutanoate (module M00535, partly present)
(1) Pyruvate => (R)-2-Methylmalate. Reaction R07399. No gene is listed for this step.
(2) (R)-2-Methylmalate => 2-Methylmaleate. (R)-2-Methylmalate <=> 2-Methylmaleate + H2O (R03896, EC 4.2.1.35). Catalysed by 3-isopropylmalate/(R)-2-methylmalate dehydratase large subunit: Syncc9902_2088; 3-isopropylmalate/(R)-2-methylmalate dehydratase small subunit: Syncc9902_2087.
(3) 2-Methylmaleate => D-erythro-3-Methylmalate. 2-Methylmaleate + H2O <=> D-erythro-3-Methylmalate (R03898, EC 4.2.1.35). Catalysed by 3-isopropylmalate/(R)-2-methylmalate dehydratase large subunit: Syncc9902_2088; 3-isopropylmalate/(R)-2-methylmalate dehydratase small subunit: Syncc9902_2087.
(4) D-erythro-3-Methylmalate => 2-Oxobutanoate. 2-Oxobutanoate + CO2 + NADH + H+ <=> D-erythro-3-Methylmalate + NAD+ (R00994, EC 1.1.1.85). Catalysed by 3-isopropylmalate dehydrogenase: Syncc9902_0788.

Further reactions
- L-Aspartate => 4-Phospho-L-aspartate. ATP + L-Aspartate <=> ADP + 4-Phospho-L-aspartate (R00480, EC 2.7.2.4). Catalysed by aspartate kinase: Syncc9902_0068.
- 4-Phospho-L-aspartate => L-Aspartate 4-semialdehyde. L-Aspartate 4-semialdehyde + Orthophosphate + NADP+ <=> 4-Phospho-L-aspartate + NADPH + H+ (R02291, EC 1.2.1.11). Catalysed by aspartate-semialdehyde dehydrogenase: Syncc9902_0064.
- Links 2-Oxoglutarate + L-Phenylalanine and L-Glutamate + Phenylpyruvate. L-Phenylalanine + 2-Oxoglutarate <=> Phenylpyruvate + L-Glutamate (R00694, EC 2.6.1.1). Catalysed by aspartate aminotransferase: Syncc9902_1182.
- Links 2-Oxoglutarate + L-Tyrosine and L-Glutamate + 3-(4-Hydroxyphenyl)pyruvate. L-Tyrosine + 2-Oxoglutarate <=> 3-(4-Hydroxyphenyl)pyruvate + L-Glutamate (R00734, EC 2.6.1.1). Catalysed by aspartate aminotransferase: Syncc9902_1182.
- 2-Oxoglutarate => Succinyl-CoA. 2-Oxoglutarate + CoA + NAD+ <=> Succinyl-CoA + CO2 + NADH + H+ (R08549, EC 1.2.1.105). Catalysed by dihydrolipoyl dehydrogenase: Syncc9902_1530.
- 2-Oxoadipate => Glutaryl-CoA. 2-Oxoadipate + CoA + NAD+ <=> Glutaryl-CoA + CO2 + NADH + H+ (R01933, EC 1.2.1.-). Catalysed by dihydrolipoyl dehydrogenase: Syncc9902_1530.
- Pyruvate => Acetyl-CoA. Pyruvate + CoA + NAD+ <=> Acetyl-CoA + CO2 + NADH + H+ (R00209, EC 1.2.1.104). Catalysed by pyruvate dehydrogenase E1 component subunit alpha: Syncc9902_1519; pyruvate dehydrogenase E1 component subunit beta: Syncc9902_1280; dihydrolipoyl dehydrogenase: Syncc9902_1530; pyruvate dehydrogenase E2 component (dihydrolipoyllysine-residue acetyltransferase): Syncc9902_0662.
- (S)-2-Acetolactate => (R)-Acetoin. (S)-2-Acetolactate <=> (R)-Acetoin + CO2 (R02948, EC 4.1.1.5). Catalysed by acetolactate decarboxylase: Syncc9902_1512.
- 3-Methyl-2-oxobutanoic acid => 2-Methylpropanoyl-CoA. 3-Methyl-2-oxobutanoic acid + CoA + NAD+ <=> 2-Methylpropanoyl-CoA + CO2 + NADH + H+ (R01210, EC 1.2.1.25). Catalysed by dihydrolipoyl dehydrogenase: Syncc9902_1530.
- 2-Oxobutanoate <=> (S)-2-Aminobutanoate. (S)-2-Aminobutanoate + 2-Oxoglutarate <=> 2-Oxobutanoate + L-Glutamate (R10991, EC 2.6.1.42). Catalysed by branched-chain amino acid aminotransferase: Syncc9902_1122.
- (S)-3-Methyl-2-oxopentanoic acid => (S)-2-Methylbutanoyl-CoA. (S)-3-Methyl-2-oxopentanoic acid + CoA + NAD+ <=> (S)-2-Methylbutanoyl-CoA + CO2 + NADH + H+ (R03171, EC 1.2.1.25). Catalysed by dihydrolipoyl dehydrogenase: Syncc9902_1530.
- Oxaloacetate <=> L-Aspartate. L-Aspartate + 2-Oxoglutarate <=> Oxaloacetate + L-Glutamate (R00355, EC 2.6.1.1). Catalysed by aspartate aminotransferase: Syncc9902_1182.
- alpha-Isopropylmalate => (2R,3S)-3-Isopropylmalate. (2R,3S)-3-Isopropylmalate <=> alpha-Isopropylmalate (R10170, EC 4.2.1.33). Catalysed by 3-isopropylmalate/(R)-2-methylmalate dehydratase large subunit: Syncc9902_2088; 3-isopropylmalate/(R)-2-methylmalate dehydratase small subunit: Syncc9902_2087.
- (2R,3S)-3-Isopropylmalate => 4-Methyl-2-oxopentanoate. (2R,3S)-3-Isopropylmalate + NAD+ <=> 4-Methyl-2-oxopentanoate + CO2 + NADH + H+ (R10052, EC 1.1.1.85). Catalysed by 3-isopropylmalate dehydrogenase: Syncc9902_0788.
- 4-Methyl-2-oxopentanoate <=> L-Leucine. L-Leucine + 2-Oxoglutarate <=> 4-Methyl-2-oxopentanoate + L-Glutamate (R01090, EC 2.6.1.42). Catalysed by branched-chain amino acid aminotransferase: Syncc9902_1122.
- 4-Methyl-2-oxopentanoate => 3-Methylbutanoyl-CoA. 4-Methyl-2-oxopentanoate + CoA + NAD+ <=> 3-Methylbutanoyl-CoA + CO2 + NADH + H+ (R01651, EC 1.2.1.25). Catalysed by dihydrolipoyl dehydrogenase: Syncc9902_1530.
- L-Alanine <=> Pyruvate. L-Alanine + Glyoxylate <=> Pyruvate + Glycine (R00369, EC 2.6.1.44). Catalysed by alanine-glyoxylate transaminase / serine-glyoxylate transaminase / serine-pyruvate transaminase: Syncc9902_1263.
- 2-(2'-Methylthio)ethylmalic acid <=> 3-(2'-Methylthio)ethylmalic acid (R08620, EC 4.2.1.170). Catalysed by 3-isopropylmalate/(R)-2-methylmalate dehydratase large subunit: Syncc9902_2088.
- Links 2-Oxo-5-methylthiopentanoic acid and Homomethionine. 2-Oxo-5-methylthiopentanoic acid + L-Amino acid <=> Homomethionine + 2-Oxo acid (R08622, EC 2.6.1.-). Catalysed by branched-chain amino acid aminotransferase: Syncc9902_1122.
- 2-(3'-Methylthio)propylmalic acid <=> 3-(3'-Methylthio)propylmalic acid (R08624, EC 4.2.1.170). Catalysed by 3-isopropylmalate/(R)-2-methylmalate dehydratase large subunit: Syncc9902_2088.
- Links 2-Oxo-6-methylthiohexanoic acid and Dihomomethionine. 2-Oxo-6-methylthiohexanoic acid + L-Amino acid <=> Dihomomethionine + 2-Oxo acid (R08626, EC 2.6.1.-). Catalysed by branched-chain amino acid aminotransferase: Syncc9902_1122.
- 2-(4'-Methylthio)butylmalic acid <=> 3-(4'-Methylthio)butylmalic acid (R08628, EC 4.2.1.170). Catalysed by 3-isopropylmalate/(R)-2-methylmalate dehydratase large subunit: Syncc9902_2088.
- 2-(5'-Methylthio)pentylmalic acid <=> 3-(5'-Methylthio)pentylmalic acid (R08634, EC 4.2.1.170). Catalysed by 3-isopropylmalate/(R)-2-methylmalate dehydratase large subunit: Syncc9902_2088.
- 2-(6'-Methylthio)hexylmalic acid <=> 3-(6'-Methylthio)hexylmalic acid (R08641, EC 4.2.1.170). Catalysed by 3-isopropylmalate/(R)-2-methylmalate dehydratase large subunit: Syncc9902_2088.
- 2-(7'-Methylthio)heptylmalic acid <=> 3-(7'-Methylthio)heptylmalic acid (R08645, EC 4.2.1.170). Catalysed by 3-isopropylmalate/(R)-2-methylmalate dehydratase large subunit: Syncc9902_2088.

Modules complete in this genome
- Valine/isoleucine biosynthesis, pyruvate => valine / 2-oxobutanoate => isoleucine (M00019)
- Ornithine biosynthesis, glutamate => ornithine (M00028)
- Citrate cycle, first carbon oxidation, oxaloacetate => 2-oxoglutarate (M00010)
- Leucine biosynthesis, 2-oxoisovalerate => 2-oxoisocaproate (M00432)
- Pyruvate oxidation, pyruvate => acetyl-CoA (M00307)
